Cardiolipin Biosynthesis CL(16:1(9Z)/18:1(9Z)/18:3(6Z,9Z,12Z)/20:4(8Z,11Z,14Z,17Z)) (SMP0084123, PW085141)

Organism: Caenorhabditis elegans
Category: Metabolite Pathway / Metabolic

Reactions and transport:
1. NADH + Dihydroxyacetone phosphate + Hydrogen Ion => NAD + Glycerol 3-phosphate; enzyme: Glycerol-3-phosphate dehydrogenase [NAD(+)], cytoplasmic (gpdh-2)
2. Palmitoleyl-CoA + Glycerol 3-phosphate => Coenzyme A + LPA(16:1(9Z)/0:0); enzyme: Probable glycerol-3-phosphate acyltransferase, mitochondrial (acl-6)
3. LPA(16:1(9Z)/0:0) + Oleoyl-CoA => Coenzyme A + PA(16:1(9Z)/18:1(9Z)); enzyme: Putative 1-acyl-sn-glycerol-3-phosphate acyltransferase acl-1 (acl-1)
4. Transport: PA(16:1(9Z)/18:1(9Z)) [Mitochondrial Outer Membrane] => PA(16:1(9Z)/18:1(9Z)) [Mitochondrial Inner Membrane]
5. PA(16:1(9Z)/18:1(9Z)) + Cytidine triphosphate => Pyrophosphate + CDP-DG(16:1(9Z)/18:1(9Z)); enzyme: Phosphatidate cytidylyltransferase (cdgs-1); EC 2.7.7.41
6. Glycerol 3-phosphate + CDP-DG(16:1(9Z)/18:1(9Z)) => Cytidine monophosphate + PGP(16:1(9Z)/18:1(9Z)); enzyme: CDP-diacylglycerol--glycerol-3-phosphate 3-phosphatidyltransferase (pgs-1); EC 2.7.8.5
7. Water + PGP(16:1(9Z)/18:1(9Z)) => PG(16:1(9Z)/18:1(9Z)) + Phosphate; enzyme: Uncharacterized protein (F13D11.3)
8. PG(16:1(9Z)/18:1(9Z)) + CDP-DG(18:3(6Z,9Z,12Z)/20:4(8Z,11Z,14Z,17Z)) => Cytidine monophosphate + CL(16:1(9Z)/18:1(9Z)/18:3(6Z,9Z,12Z)/20:4(8Z,11Z,14Z,17Z)); enzyme: Probable cardiolipin synthase (CMP-forming) (crls-1)

Linked pathways:
Glycolysis via Dihydroxyacetone phosphate

Proteins:
Probable glycerol-3-phosphate dehydrogenase 2 (gpdh-2, P34517); Probable cardiolipin synthase (CMP-forming) (crls-1, O01916); Uncharacterized protein (F13D11.3, Q19388); CDP-diacylglycerol--glycerol-3-phosphate 3-phosphatidyltransferase (pgs-1, Q9BL79); Phosphatidate cytidylyltransferase (cdgs-1, P53439); Putative 1-acyl-sn-glycerol-3-phosphate acyltransferase acl-1 (acl-1, Q93841); Probable glycerol-3-phosphate acyltransferase, mitochondrial (acl-6, Q22949)

Metabolites:
CDP-DG(16:1(9Z)/18:1(9Z)); CDP-DG(18:3(6Z,9Z,12Z)/20:4(8Z,11Z,14Z,17Z)); CL(16:1(9Z)/18:1(9Z)/18:3(6Z,9Z,12Z)/20:4(8Z,11Z,14Z,17Z)); Coenzyme A; Cytidine monophosphate; Cytidine triphosphate; Dihydroxyacetone phosphate; Glycerol 3-phosphate; Hydrogen Ion; LPA(16:1(9Z)/0:0); NAD; NADH; Oleoyl-CoA; PA(16:1(9Z)/18:1(9Z)); PG(16:1(9Z)/18:1(9Z)); PGP(16:1(9Z)/18:1(9Z)); Palmitoleyl-CoA; Phosphate; Pyrophosphate; Water

Summary:
Cardiolipin (CL) is an important component of the inner mitochondrial membrane where it constitutes about 20% of the total lipid composition. It is essential for the optimal function of numerous enzymes that are involved in mitochondrial energy metabolism (Wikipedia). Cardiolipin biosynthesis occurs mainly in the mitochondria, but there also exists an alternative synthesis route for CDP-diacylglycerol that takes place in the endoplasmic reticulum. This second route may supplement this pathway. All membrane-localized enzymes are coloured dark green in the image. First, dihydroxyacetone phosphate (or glycerone phosphate) from glycolysis is used by the cytosolic enzyme glycerol-3-phosphate dehydrogenase [NAD(+)] to synthesize sn-glycerol 3-phosphate. Second, the mitochondrial outer membrane enzyme glycerol-3-phosphate acyltransferase esterifies an acyl-group to the sn-1 position of sn-glycerol 3-phosphate to form 1-acyl-sn-glycerol 3-phosphate (lysophosphatidic acid or LPA). Third, the enzyme 1-acyl-sn-glycerol-3-phosphate acyltransferase converts LPA into phosphatidic acid (PA or 1,2-diacyl-sn-glycerol 3-phosphate) by esterifying an acyl-group to the sn-2 position of the glycerol backbone. PA is then transferred to the inner mitochondrial membrane to continue cardiolipin synthesis. Fourth, magnesium-dependent phosphatidate cytidylyltransferase catalyzes the conversion of PA into CDP-diacylglycerol. Fifth, CDP-diacylglycerol--glycerol-3-phosphate 3-phosphatidyltransferase synthesizes phosphatidylglycerophosphate (PGP). Sixth, phosphatidylglycerophosphatase and protein-tyrosine phosphatase dephosphorylates PGP to form phosphatidylglycerol (PG). Last, cardiolipin synthase catalyzes the synthesis of cardiolipin by transferring a phosphatidyl group from a second CDP-diacylglycerol to PG.

References:
PMID 22409430, PMID 28978773, PMID 26121959, PMID 7906398, PMID 9851916, PMID 24449268